AGORA2 Staphylococcus aureus M0102: Tyrosine metabolism
Organism: Staphylococcus aureus M0102
3 reactions and 4 genes.

1. prephenate dehydrogenase (PPND), EC 1.3.1.12
   Nicotinamide adenine dinucleotide + Prephenate → 3-(4-hydroxyphenyl)pyruvate + Carbon dioxide + Nicotinamide adenine dinucleotide - reduced  (cytosol)
   Genes: 1157010.3.1203_15.peg
   MetaNetX MNXR4402

2. Tyrosine Transaminase (TYRTA), EC 2.6.1.1, 2.6.1.5, 2.6.1.57, 2.6.1.9
   2-Oxoglutarate + L-tyrosine ⇌ 3-(4-hydroxyphenyl)pyruvate + L-glutamate  (cytosol)
   Genes: 1157010.3.1769_21.peg or 1157010.3.631_17.peg
   KEGG R00734; MetaNetX MNXR105000

3. PrephenateNADP+ oxidoreductase(decarboxylating) (PPND2), EC 1.3.1.13
   Nicotinamide adenine dinucleotide phosphate + Prephenate → 3-(4-hydroxyphenyl)pyruvate + Carbon dioxide + Nicotinamide adenine dinucleotide phosphate - reduced  (cytosol)
   Genes: SWO_RS10040
   MetaNetX MNXR4403

Genes: 1157010.3.1203_15.peg, SWO_RS10040, 1157010.3.1769_21.peg, 1157010.3.631_17.peg